One subsystem of AGORA2 Escherichia coli 8 0566, a genome-scale metabolic model of Escherichia coli 8 0566, version 2.01: 5 reactions and 4 genes.

1. UDP-apiose:apigenin 7-O-beta-D-glucoside 2-O-beta-D-apiofuranosyltransferase
   Apigenin 7-O-beta-D-glucoside + UDP-apiose <-> Apigenin 7-O-[beta-D-apiosyl-(1->2)-beta-D-glucoside] + proton + UDP  (cytosol)
   Genes: BE82_RS19445

2. ATP:L-arabinose 1-phosphotransferase
   L-arabinose + ATP <-> ADP + beta-L-Arabinose 1-phosphate  (cytosol)
   Genes: WP_000144059.1 or BE82_RS02415

3. a-galactosidase (melibiose), EC 3.2.1.22
   Water + Melibiose -> D-Galactose + D-glucose  (cytosol)
   Genes: BE82_RS01385

4. a-galactosidase (stachyose), EC 3.2.1.22
   Water + Stachyose <-> D-Galactose + Raffinose  (cytosol)
   Genes: BE82_RS01385

5. Raffinose galactohydrolase, EC 3.2.1.22
   Water + Raffinose -> D-Galactose + Sucrose  (cytosol)
   Genes: BE82_RS01385

Subsystem: Plant polysaccharide degradation